Nicotinate and nicotinamide metabolism in Prevotellamassilia timonensis (metagenomic species pangenome msp_0080)
Subsystem of Gut microbiome atlas model msp_0080, a genome-scale metabolic model of Prevotellamassilia timonensis (metagenomic species pangenome msp_0080). It holds 21 reactions.
The model file names no subsystems; reactions are grouped by the subsystem or pathway that their identifiers have in BiGG, VMH, KEGG or MetaCyc, so a group may be only a fragment of its pathway.

- H2O + NAD → AMP + Nicotinamide ribonucleotide in the cytosol. NAD+ phosphohydrolase (EC 3.6.1.22, 3.6.1.9), no gene assigned.
- ATP + Nicotinamide ribonucleotide ⇌ NAD + PPi in the cytosol. ATP:nicotinamide-nucleotide adenylyltransferase (EC 2.7.7.1, 2.7.7.18), no gene assigned.
- H2O + Nicotinamide ribonucleotide → NH3 + Nicotinate ribonucleotide in the cytosol. Nicotinamide-D-ribonucleotide amidohydrolase (EC 3.5.1.42), no gene assigned.
- ATP + Nicotinate ribonucleotide ⇌ PPi + Deamido-NAD in the cytosol. ATP:nicotinamide-nucleotide adenylyltransferase (EC 2.7.7.1, 2.7.7.18), no gene assigned.
- ATP + NH3 + Deamido-NAD → NAD + PPi + AMP in the cytosol. Deamino-NAD+:ammonia ligase (AMP-forming) (EC 6.3.1.5), no gene assigned.
- H2O + ATP + L-Glutamine + Deamido-NAD → NAD + PPi + AMP + L-Glutamate in the cytosol. Deamido-NAD+:L-glutamine amido-ligase (AMP-forming) (EC 6.3.5.1), no gene assigned.
- H2O + Deamido-NAD → AMP + Nicotinate ribonucleotide in the cytosol. Deamino-NAD+ nucleotidohydrolase (EC 3.6.1.9, 3.6.1.22), no gene assigned.
- H2O + Nicotinate ribonucleotide → Phosphate + H+ + Nicotinate D-ribonucleoside in the cytosol. Nicotinate D-ribonucleotide phosphohydrolase (EC 3.1.3.5), no gene assigned.
- Phosphate + Nicotinate D-ribonucleoside ⇌ Niacin + Ribose 1-phosphate in the cytosol. Nicotinate D-ribonucleoside:orthophosphate ribosyltransferase (EC 2.4.2.1), no gene assigned.
- Phosphate + N-Ribosylnicotinamide ⇌ Nicotinamide + Ribose 1-phosphate in the cytosol. N-Ribosylnicotinamide:orthophosphate ribosyltransferase (EC 2.4.2.1), no gene assigned.
- H2O + Nicotinamide → NH3 + Niacin in the cytosol. Nicotinamide amidohydrolase (EC 3.5.1.19), no gene assigned.
- CO2 + PPi + Nicotinate ribonucleotide ⇌ 2 H+ + PRPP + Quinolinate in the cytosol. Nicotinate-nucleotide:pyrophosphate phosphoribosyltransferase (EC 2.4.2.19), no gene assigned.
- H2O + Nicotinamide ribonucleotide → Phosphate + H+ + N-Ribosylnicotinamide in the cytosol. Nicotinamide ribonucleotide phosphohydrolase (EC 3.1.3.5), no gene assigned.
- H2O + N-Ribosylnicotinamide → H+ + D-Ribose + Nicotinamide in the cytosol. N-Ribosylnicotinamide ribohydrolase (EC 3.2.2.1), no gene assigned.
- ATP + NAD → NADP + ADP in the cytosol. ATP:NAD+ 2'-phosphotransferase (EC 2.7.1.23), no gene assigned.
- NAD + NADPH ⇌ NADH + NADP in the cytosol. NADPH:NAD+ oxidoreductase (B-specific) (EC 1.6.1.1, 1.6.1.2), no gene assigned.
- O2 + L-Aspartate → H2O2 + H+ + Iminoaspartate in the cytosol. L-aspartate oxidase (EC 1.4.3.16), no gene assigned.
- Glycerone-phosphate + Iminoaspartate → 2 H2O + Phosphate + H+ + Quinolinate in the cytosol. quinolinate synthase (EC 2.5.1.72), no gene assigned.
- H2O + Maleamate → NH3 + Maleate in the cytosol. Pyrazinamidase (EC 3.5.1.-), no gene assigned.
- NADP + L-Aspartate → NADPH + 2 H+ + Iminoaspartate in the cytosol. L-aspartate:NADP+ oxidoreductase (deaminating) (EC 1.4.1.21), no gene assigned.
- NAD + L-Aspartate → NADH + 2 H+ + Iminoaspartate in the cytosol. L-aspartate:NAD+ oxidoreductase (deaminating) (EC 1.4.1.21), no gene assigned.